# Cardiolipin Biosynthesis CL(10:0/16:1(11Z)/23:1(11Z)/23:1(9Z)) (SMP0004670, PW005468)

Organism: Saccharomyces cerevisiae
Category: Metabolite Pathway / Metabolic

## Summary
The biosynthesis of cardiolipin (CL) begins in the endoplasmic reticulum. Glycerone phosphate interacts with an NADPH resulting in the release of NADP and glycerol 3-phosphate. Glycerol 3-phosphate reacts with glycerol-3-phosphate O-acyltransferase resulting in the release of 1-acyl-sn-glycerol 3-phosphate (lysophosphatidic acid or LysoPA). The resulting compound reacts with an acyl-CoA via lysophosphatidate acyltransferase, resulting in the release of a phosphatidic acid (PA or 1,2-diacyl-sn-glycerol 3-phosphate). Phosphatidic acid is transported to the mitochondrial outer membrane. Once in, it gets transported into the mitochondrial inner membrane. The phosphatidic acid reacts with cytidine triphosphate through a phosphatidate cytidyltransferase resulting in the release of a CDP-diacylglycerol (CDP-DG). The resulting compound reacts with a glycerol 3-phosphate through a CDP-diacylglycerol-glycerol-3-phosphate 3-phosphatidyltransferase resulting in the release of cytidine monophosphate and phosphatidylglycerophosphate (PGP). PGP reacts with phosphatidylglycerophosphatase GEP4 resulting in the release of phosphatidylglycerol (PG). PG reacts with a CDP-DG through a cardiolipin synthase resulting in the release of CL and cytidine monophosphate. Cardiolipin remodelling begins with the removal of an acyl chain to form 1-monolysocardiolipin (1-MLCL) via the lipase Cld1p. This is followed by the enzyme Taz1p transferring an acyl chain from a phospholipid (e.g. phosphatidylcholine) to reform cardiolipin.

## Steps
1. Hydrogen Ion + Glycerone phosphate + NADPH => NADP + Glycerol 3-phosphate
2. (2E)-Hexadecenoyl-CoA + Glycerol 3-phosphate => Coenzyme A + 1-palmitoylglycerol 3-phosphate; enzyme: Glycerol-3-phosphate O-acyltransferase (GPT2, SCT1)
3. Palmityl-CoA + 1-palmitoylglycerol 3-phosphate => Coenzyme A + PA(10:0/16:1(11Z)); enzyme: oleoyl-CoA: lysophosphatidate acyltransferase (LOA1, ALE1, TGL4, SLC1, TGL5)
4. Transport: PA(10:0/16:1(11Z)) [Endoplasmic Reticulum] => PA(10:0/16:1(11Z)) [Mitochondrial Outer Membrane]; transporter: ERMES COMPLEX (MMM1, MDM12, MDM10, MDM34)
5. Transport: PA(10:0/16:1(11Z)) [Mitochondrial Outer Membrane] => PA(10:0/16:1(11Z)) [Inner Membrane]; transporter: Ups1/Mdm35p heterodimer (UPS1, MDM35)
6. PA(10:0/16:1(11Z)) + Cytidine triphosphate + Hydrogen Ion => Pyrophosphate + CDP-DG(10:0/16:1(11Z)); enzyme: Phosphatidate cytidylyltransferase (CDS1, TAM41); EC 2.7.7.41
7. CDP-DG(10:0/16:1(11Z)) + Glycerol 3-phosphate => Cytidine monophosphate + PGP(16:0/16:0) + Hydrogen Ion; enzyme: CDP-diacylglycerol--glycerol-3-phosphate 3-phosphatidyltransferase (PGS1); EC 2.7.8.5
8. Water + PGP(16:0/16:0) => PG(16:0/16:0) + Phosphate; enzyme: Phosphatidylglycerophosphatase GEP4, mitochondrial (GEP4); EC 3.1.3.27
9. PG(16:0/16:0) + CDP-DG(23:1(11Z)/23:1(9Z)) => Cytidine monophosphate + CL(10:0/16:1(11Z)/23:1(11Z)/23:1(9Z)) + Hydrogen Ion; enzyme: Cardiolipin synthase (CMP-forming) (CRD1); EC 2.7.8.41
10. CL(10:0/16:1(11Z)/23:1(11Z)/23:1(9Z)) => CL(10:0/16:1(11Z)/23:1(11Z)/23:1(9Z)) (the change is not specified)
11. CL(10:0/16:1(11Z)/23:1(11Z)/23:1(9Z)) => 1-MLCL(0:0/16:0/16:0/16:0); enzyme: lipase Cldp1 (CENPK1137D_3078)
12. 1-MLCL(0:0/16:0/16:0/16:0) => 2-MLCL(16:0/16:0/16:0/0:0)
13. 2-MLCL(16:0/16:0/16:0/0:0) => 2-MLCL(16:0/16:0/16:0/0:0) (the change is not specified)
14. 2-MLCL(16:0/16:0/16:0/0:0) => CL(10:0/16:1(11Z)/23:1(11Z)/23:1(9Z)); enzyme: transacylase Taz1p (CENPK1137D_1833)

## Proteins
Glycerol-3-phosphate O-acyltransferase 2 (GPT2, P36148); Glycerol-3-phosphate O-acyltransferase 1 (SCT1, P32784); acyl-CoA:lyso-phospholipid acyltransferase (ALE1, Q08548); Probable 1-acyl-sn-glycerol-3-phosphate acyltransferase (SLC1, P33333); Lipase 4 (TGL4, P36165); Lysophosphatidic acid:oleoyl-CoA acyltransferase 1 (LOA1, Q06508); Lipase 5 (TGL5, Q12043); CDP-diacylglycerol--glycerol-3-phosphate 3-phosphatidyltransferase (PGS1, P25578); Phosphatidate cytidylyltransferase, mitochondrial (TAM41, P53230); Phosphatidylglycerophosphatase GEP4, mitochondrial (GEP4, P38812); Protein UPS1, mitochondrial (UPS1, Q05776); Mitochondrial distribution and morphology protein 34 (MDM34, P53083); Phosphatidate cytidylyltransferase (CDS1, P38221); Mitochondrial distribution and morphology protein 35 (MDM35, O60200); Maintenance of mitochondrial morphology protein 1 (MMM1, P41800); Mitochondrial distribution and morphology protein 10 (MDM10, P18409); Mitochondrial distribution and morphology protein 12 (MDM12, Q92328); Cardiolipin synthase (CMP-forming) (CRD1, Q07560); lipase Cldp1 (CENPK1137D_3078, N1P9W4); transacylase Taz1p (CENPK1137D_1833, N1NWI7)

## Metabolites
(2E)-Hexadecenoyl-CoA; 1-MLCL(0:0/16:0/16:0/16:0); 1-palmitoylglycerol 3-phosphate; 2-MLCL(16:0/16:0/16:0/0:0); CDP-DG(10:0/16:1(11Z)); CDP-DG(23:1(11Z)/23:1(9Z)); CL(10:0/16:1(11Z)/23:1(11Z)/23:1(9Z)); Coenzyme A; Cytidine monophosphate; Cytidine triphosphate; Glycerol 3-phosphate; Glycerone phosphate; Hydrogen Ion; NADP; NADPH; PA(10:0/16:1(11Z)); PG(16:0/16:0); PGP(16:0/16:0); Palmityl-CoA; Phosphate; Pyrophosphate; Water

## References
PMID 8196651, PMID 7961476, PMID 15210723, PMID 7476212, PMID 8789261, PMID 9169874, PMID 11544256, PMID 8196765, PMID 24374639, PMID 7608137, PMID 1332308, PMID 8972579, PMID 8203164